One subsystem of AGORA2 Desulfitobacterium hafniense PCP 1, a genome-scale metabolic model of Desulfitobacterium hafniense PCP 1, version 2.01: 72 reactions and 30 genes.

1. CDP-glycerol polyglycerophosphate glycerophosphotransferase
   N-Acetyl-beta-D-mannosaminyl-1,4-N-acetyl-D- glucosaminyldiphosphoundecaprenol + 45 CDPglycerol ⇌ 45 CMP + 45 proton + Prenol-45n teichoic acid  (cytosol)

2. D-alanine-polyphosphoribitol ligase
   45 D-alanine + 45 ATP + Prenol-45n teichoic acid → 45 AMP + 45 Water + 45 Diphosphate + Prenol-45n teichoic acid-alanine substituted  (cytosol)
   Genes: A37Y_RS0112020 and A37Y_RS0112005 and A37Y_RS0112010 and A37Y_RS0112015

3. Teichoic acid D-alanine substituted export
   Peptidoglycan polymer (n-1 subunits) + Prenol-45n teichoic acid-alanine substituted ⇌ glycerol teichoic acid (n=45), linked, D-ala substituted + Undecaprenyl phosphate  (cytosol)
   Genes: A37Y_RS0105650 and unknown gene

4. UDP-N-acetylglucosamine:undecaprenylphosphate N-acetylglucosamine -1-phosphate transferase, EC 2.7.8.33
   UDP-N-acetyl-alpha-D-glucosamine(2-) + Undecaprenyl phosphate → UMP + Undecaprenyl diphospho N-acetyl-glucosamine  (cytosol)
   Genes: A37Y_RS0123490 or A37Y_RS0110535

5. Minor teichoic acid synthesis (n=30)
   Water + 30 UDP-N-acetyl-D-galactosamine(2-) + 30 UDPglucose ⇌ minor teichoic acid (acetylgalactosamine glucose phosphate, n=30) + 30 UDP + 30 UMP  (cytosol)

6. phospho-N-acetylmuramoyl-pentapeptide-transferase (gamma-glutamate), EC 2.7.8.13
   UDP-N-acetylmuramoyl-L-alanyl-gamma-D-glutamyl-L-lysyl-D-alanyl-D-alanine + Undecaprenyl phosphate → Undecaprenyl-diphospho-N-acetylmuramoyl-L-alanyl-gamma-D-glutamyl-L-lysyl-D-alanyl-D-alanine + UMP  (cytosol)
   Genes: A37Y_RS0111050

7. UDP-N-acetylglucosamine-N-acetylmuramyl-(pentapeptide)pyrophosphoryl-undecaprenol N-acetylglucosamine transferase, EC 2.4.1.227
   Undecaprenyl-diphospho-N-acetylmuramoyl-L-alanyl-gamma-D-glutamyl-L-lysyl-D-alanyl-D-alanine + UDP-N-acetyl-alpha-D-glucosamine(2-) → proton + Undecaprenyl-diphospho-N-acetylmuramoyl-(N-acetylglucosamine)-L-alanyl-gamma-D-glutamyl-L-lysyl-D-alanyl-D-alanine + UDP  (cytosol)
   Genes: A37Y_RS0111035

8. glutamine synthetase (uaaGgla), EC 6.3.1.2
   ATP + Ammonium + Undecaprenyl-diphospho-N-acetylmuramoyl-(N-acetylglucosamine)-L-alanyl-gamma-D-glutamyl-L-lysyl-D-alanyl-D-alanine → ADP + proton + hydrogenphosphate + Undecaprenyl-diphospho-N-acetylmuramoyl-(N-acetylglucosamine)-L-alanyl-D-isoglutaminyl-L-lysyl-D-alanyl-D-alanine  (cytosol)
   Genes: A37Y_RS0112205

9. phospho-N-acetylmuramoyl-pentapeptide-transferase (meso-2,6-diaminopimelate), EC 2.7.8.13
   Undecaprenyl phosphate + UDP-N-acetylmuramoyl-L-alanyl-D-glutamyl-meso-2,6-diaminopimeloyl-D-alanyl-D-alanine → Undecaprenyl-diphospho-N-acetylmuramoyl-L-alanyl-D-glutamyl-meso-2,6-diaminopimeloyl-D-alanyl-D-alanine + UMP  (cytosol)
   Genes: A37Y_RS0111050

10. UDP-N-acetylglucosamine-N-acetylmuramyl-(pentapeptide)pyrophosphoryl-undecaprenol N-acetylglucosamine transferase, EC 2.4.1.227
   UDP-N-acetyl-alpha-D-glucosamine(2-) + Undecaprenyl-diphospho-N-acetylmuramoyl-L-alanyl-D-glutamyl-meso-2,6-diaminopimeloyl-D-alanyl-D-alanine → proton + Undecaprenyl-diphospho-N-acetylmuramoyl-(N-acetylglucosamine)-L-ala-D-glu-meso-2,6-diaminopimeloyl-D-ala-D-ala + UDP  (cytosol)
   Genes: A37Y_RS0111035

11. glutamine synthetase (uaagmda), EC 6.3.1.2
   ATP + Ammonium + Undecaprenyl-diphospho-N-acetylmuramoyl-(N-acetylglucosamine)-L-ala-D-glu-meso-2,6-diaminopimeloyl-D-ala-D-ala → ADP + proton + hydrogenphosphate + Undecaprenyl-diphospho-N-acetylmuramoyl-(N-acetylglucosamine)-L-alanyl-D-glutaminyl-meso-2,6-diaminopimeloyl-D-alanyl-D-alanine  (cytosol)
   Genes: A37Y_RS0112205

12. Peptidoglycan subunit synthesis
   Peptidoglycan polymer (n-1 subunits) + proton + Undecaprenyl-diphospho-N-acetylmuramoyl-(N-acetylglucosamine)-L-ala-D-glu-meso-2,6-diaminopimeloyl-D-ala-D-ala → Peptidoglycan polymer (n subunits) + Carbon dioxide + Undecaprenyl diphosphate  (cytosol)
   Genes: A37Y_RS0111640 or A37Y_RS0122420

13. undecaprenyl-diphosphatase, EC 3.6.1.27
   Water + Undecaprenyl diphosphate → proton + hydrogenphosphate + Undecaprenyl phosphate  (cytosol)
   Genes: A37Y_RS0125655 or A37Y_RS0126625

14. Teichoic acid glucose substituted export
   Peptidoglycan polymer (n-1 subunits) + Prenol-45n teichoic acid-glucose substituted ⇌ glycerol teichoic acid (n=45), linked, glucose substituted + Undecaprenyl phosphate  (cytosol)
   Genes: A37Y_RS0105650 and unknown gene

15. Teichoic acid unsubstituted export
   Peptidoglycan polymer (n-1 subunits) + Prenol-45n teichoic acid ⇌ glycerol teichoic acid (n=45), linked, unsubstituted + Undecaprenyl phosphate  (cytosol)
   Genes: unknown gene and A37Y_RS0105650

16. Polyglycerol-phosphate alpha-glucosyltransferase
   Prenol-45n teichoic acid + 45 UDPglucose ⇌ 45 proton + Prenol-45n teichoic acid-glucose substituted + 45 UDP  (cytosol)
   Genes: A37Y_RS0103745

17. Ethanolamine ammonia-lyase, EC 4.3.1.7
   Ethanolamine → Acetaldehyde + Ammonium  (cytosol)
   Genes: A37Y_RS0126305 or A37Y_RS0126310

18. glucosamine-1-phosphate N-acetyltransferase, EC 2.3.1.157
   Acetyl-CoA + D-Glucosamine 1-phosphate → N-Acetyl-D-glucosamine 1-phosphate + Coenzyme A + proton  (cytosol)
   Genes: A37Y_RS0106960 and A37Y_RS0106960

19. glutamine synthetase (uaaAgld), EC 6.3.1.2
   ATP + Ammonium + Undecaprenyl-diphospho-N-acetylmuramoyl-(N-acetylglucosamine)-L-alanyl-D-glutamyl-L-lysyl-D-alanyl-D-alanine → ADP + proton + hydrogenphosphate + Undecaprenyl-diphospho-N-acetylmuramoyl-(N-acetylglucosamine)-L-alanyl-D-glutaminyl-L-lysyl-D-alanyl-D-alanine  (cytosol)
   Genes: A37Y_RS0112205

20. Hexadecanoyl(palmitoyl)-glycerol-3-phosphate O-acyltransferase
   Glycerol 3-phosphate + fa6coa,Iso-C16:0 CoA Isohexadecanoyl-CoA ⇌ 1-hexadecanoyl-sn-glycerol 3-phosphate + Coenzyme A  (cytosol)
   Genes: (A37Y_RS0123390 or A37Y_RS0118270) and A37Y_RS0120350

21. isoheptadecanoyl-UDP-glucosyltransferase (monoglucosyl)
   1,2-Diisoheptadecanoyl-sn-glycerol + UDPglucose ⇌ proton + Monoglucosyl-1,2 diisoheptadecanoylglycerol + UDP  (cytosol)
   Genes: A37Y_RS0111350 or A37Y_RS0106145

22. isoheptadecanoyl-UDP-glucosyltransferase (diglucosyl)
   Monoglucosyl-1,2 diisoheptadecanoylglycerol + UDPglucose ⇌ Diglucosyl-1,2 diisoheptadecanoylglycerol + proton + UDP  (cytosol)
   Genes: A37Y_RS0111350 or A37Y_RS0106145

23. isopentadecanoyl-UDP-glucosyltransferase (monoglucosyl)
   1,2-Diisopentadecanoyl-sn-glycerol + UDPglucose ⇌ proton + Monoglucosyl-1,2 diisopentadecanoylglycerol + UDP  (cytosol)
   Genes: A37Y_RS0106145 or A37Y_RS0111350

24. isopentadecanoyl-UDP-glucosyltransferase (diglucosyl)
   Monoglucosyl-1,2 diisopentadecanoylglycerol + UDPglucose ⇌ Diglucosyl-1,2 diisopentadecanoylglycerol + proton + UDP  (cytosol)
   Genes: A37Y_RS0106145 or A37Y_RS0111350

25. isotetradecanoyl-UDP-glucosyltransferase (monoglucosyl)
   1,2-Diisotetradecanoyl-sn-glycerol + UDPglucose ⇌ proton + Monoglucosyl-1,2 diisotetradecanoylglycerol + UDP  (cytosol)
   Genes: A37Y_RS0106145 or A37Y_RS0111350

26. isotetradecanoyl-UDP-glucosyltransferase (diglucosyl)
   Monoglucosyl-1,2 diisotetradecanoylglycerol + UDPglucose ⇌ Diglucosyl-1,2 diisotetradecanoylglycerol + proton + UDP  (cytosol)
   Genes: A37Y_RS0106145 or A37Y_RS0111350

27. isohexadecanoyl-UDP-glucosyltransferase (monoglucosyl)
   1,2-Diisohexadecanoyl-sn-glycerol + UDPglucose ⇌ proton + Monoglucosyl-1,2 diisohexadecanoylglycerol + UDP  (cytosol)
   Genes: A37Y_RS0106145 or A37Y_RS0111350

28. isohexadecanoyl-UDP-glucosyltransferase (diglucosyl)
   Monoglucosyl-1,2 diisohexadecanoylglycerol + UDPglucose ⇌ Diglucosyl-1,2 diisohexadecanoylglycerol + proton + UDP  (cytosol)
   Genes: A37Y_RS0111350 or A37Y_RS0106145

29. Myristoyl-UDP-glucosyltransferase monoglucosyl
   1,2-Diacyl-sn-glycerol (ditetradecanoyl, n-C14:0) + UDPglucose ⇌ proton + Monoglucosyl-1,2 dimyristoylglycerol + UDP  (cytosol)
   Genes: A37Y_RS0111350 or A37Y_RS0106145

30. Myristoyl-UDP-glucosyltransferase diglucosyl
   Monoglucosyl-1,2 dimyristoylglycerol + UDPglucose ⇌ Diglucosyl-1,2 dimyristoylglycerol + proton + UDP  (cytosol)
   Genes: A37Y_RS0111350 or A37Y_RS0106145

31. phosphoglucosamine mutase, EC 5.4.2.10
   D-Glucosamine 1-phosphate ⇌ D-Glucosamine 6-phosphate  (cytosol)
   Genes: A37Y_RS0126820

32. Palmitoyl-UDP-glucosyltransferase monoglucosyl
   1,2-Diacyl-sn-glycerol (dihexadecanoyl, n-C16:0) + UDPglucose ⇌ proton + Monoglucosyl-1,2 dipalmitoylglycerol + UDP  (cytosol)
   Genes: A37Y_RS0111350 or A37Y_RS0106145

33. Palmitoyl-UDP-glucosyltransferase diglucosyl
   Monoglucosyl-1,2 dipalmitoylglycerol + UDPglucose ⇌ Diglucosyl-1,2 dipalmitoylglycerol + proton + UDP  (cytosol)
   Genes: A37Y_RS0111350 or A37Y_RS0106145

34. Stearoyl-glycerol-3-phosphate O-acyltransferase
   Glycerol 3-phosphate + Stearoyl-CoA (n-C18:0CoA) → 1-octadecanoyl-sn-glycerol 3-phosphate + Coenzyme A  (cytosol)
   Genes: (A37Y_RS0123390 or A37Y_RS0118270) and A37Y_RS0120350

35. Stearoyl-UDP-glucosyltransferase monoglucosyl
   1,2-Diacyl-sn-glycerol (dioctadecanoyl, n-C18:0) + UDPglucose → proton + Monoglucosyl-1,2 distearoylglycerol + UDP  (cytosol)
   Genes: A37Y_RS0111350 or A37Y_RS0106145

36. Stearoyl-UDP-glucosyltransferase diglucosyl
   Monoglucosyl-1,2 distearoylglycerol + UDPglucose → Diglucosyl-1,2 distearoylglycerol + proton + UDP  (cytosol)
   Genes: A37Y_RS0106145 or A37Y_RS0111350

37. Tetradecanoyl-CoA(myristoyl)-glycerol-3-phosphate O-acyltransferase
   Glycerol 3-phosphate + Tetradecanoyl-CoA (n-C14:0CoA) ⇌ 1-tetradecanoyl-sn-glycerol 3-phosphate + Coenzyme A  (cytosol)
   Genes: (A37Y_RS0118270 or A37Y_RS0123390) and A37Y_RS0120350

38. DTDP-4-Dehydrorhamnose 3, 5-Epimerase, EC 5.1.3.13
   dTDP-4-dehydro-6-deoxy-alpha-D-glucose(2-) → dTDP-4-dehydro-6-deoxy-L-mannose(2-)  (cytosol)
   Genes: A37Y_RS0105620

39. Myristoyl-lipoteichoic acid synthesis n=24 linked glucose substituted
   Myristoyllipoteichoic acid (n=24), linked, unsubstituted + 24 UDPglucose ⇌ 24 proton + Myristoyllipoteichoic acid (n=24), linked, glucose substituted + 24 UDP  (cytosol)
   Genes: A37Y_RS0103745

40. Palmitoyl-lipoteichoic acid synthesis n=24 linked glucose substituted
   Palmitoyllipoteichoic acid (n=24), linked, unsubstituted + 24 UDPglucose ⇌ 24 proton + Palmitoyllipoteichoic acid (n=24), linked, glucose substituted + 24 UDP  (cytosol)
   Genes: A37Y_RS0103745

41. Stearoyl-lipoteichoic acsd synthesis n=24 linked glucose substituted
   Stearoyllipoteichoic acid (n=24), linked, unsubstituted + 24 UDPglucose ⇌ 24 proton + Stearoyllipoteichoic acid (n=24), linked, glucose substituted + 24 UDP  (cytosol)
   Genes: A37Y_RS0103745

42. Anteisopentadecanoyl-lipoteichoic acid synthesis n=24 linked glucose substituted
   Anteisopentadecanoyllipoteichoic acid (n=24), linked, unsubstituted + 24 UDPglucose ⇌ Anteisopentadecanoyllipoteichoic acid (n=24), linked, glucose substituted + 24 proton + 24 UDP  (cytosol)
   Genes: A37Y_RS0103745

43. Anteisoheptadecanoyl-lipoteichoic acid synthesis n=24 linked glucose substituted
   Anteisoheptadecanoyllipoteichoic acid (n=24), linked, unsubstituted + 24 UDPglucose ⇌ Anteisoheptadecanoyllipoteichoic acid (n=24), linked, glucose substituted + 24 proton + 24 UDP  (cytosol)
   Genes: A37Y_RS0103745

44. Isotetradecanoyl-lipoteichoic acid synthesis n=24 linked glucose substituted
   Isotetradecanoyllipoteichoic acid (n=24), linked, unsubstituted + 24 UDPglucose ⇌ 24 proton + Isotetradecanoyllipoteichoic acid (n=24), linked, glucose substituted + 24 UDP  (cytosol)
   Genes: A37Y_RS0103745

45. Isopentadecanoyl-lipoteichoic acid synthesis n=24 linked glucose substituted
   Isopentadecanoyllipoteichoic acid (n=24), linked, unsubstituted + 24 UDPglucose ⇌ 24 proton + Isopentadecanoyllipoteichoic acid (n=24), linked, glucose substituted + 24 UDP  (cytosol)
   Genes: A37Y_RS0103745

46. Isohexadecanoyl-lipoteichoic acid synthesis n=24 linked glucose substituted
   Isohexadecanoyllipoteichoic acid (n=24), linked, unsubstituted + 24 UDPglucose ⇌ 24 proton + Isohexadecanoyllipoteichoic acid (n=24), linked, glucose substituted + 24 UDP  (cytosol)
   Genes: A37Y_RS0103745

47. Isoheptadecanoyl-lipoteichoic acid synthesis n=24 linked glucose substituted
   Isoheptadecanoyllipoteichoic acid (n=24), linked, unsubstituted + 24 UDPglucose ⇌ 24 proton + Isoheptadecanoyllipoteichoic acid (n=24), linked, glucose substituted + 24 UDP  (cytosol)
   Genes: A37Y_RS0103745

48. Myristoyl-lipoteichoic acid synthesis n=24 unlinked D-alanine substituted
   24 D-alanine + 24 ATP + Myristoyllipoteichoic acid (n=24), linked, unsubstituted → 24 AMP + 24 Water + Myristoyllipoteichoic acid (n=24), linked, D-alanine substituted + 24 Diphosphate  (cytosol)
   Genes: A37Y_RS0112005

49. Palmitoyl-lipoteichoic acid synthesis n=24 unlinked D-alanine substituted
   24 D-alanine + 24 ATP + Palmitoyllipoteichoic acid (n=24), linked, unsubstituted → 24 AMP + 24 Water + Palmitoyllipoteichoic acid (n=24), linked, D-alanine substituted + 24 Diphosphate  (cytosol)
   Genes: A37Y_RS0112005

50. Stearoyl-lipoteichoic acid synthesis n=24 unlinked D-alanine substituted
   24 D-alanine + 24 ATP + Stearoyllipoteichoic acid (n=24), linked, unsubstituted → 24 AMP + 24 Water + 24 Diphosphate + Stearoyllipoteichoic acid (n=24), linked, D-alanine substituted  (cytosol)
   Genes: A37Y_RS0112005

51. Anteisopentadecanoyl-lipoteichoic acid synthesis n=24 unlinked D-alanine substituted
   Anteisopentadecanoyllipoteichoic acid (n=24), linked, unsubstituted + 24 D-alanine + 24 ATP → Anteisopentadecanoyllipoteichoic acid (n=24), linked, D-alanine substituted + 24 AMP + 24 Water + 24 Diphosphate  (cytosol)
   Genes: A37Y_RS0112005

52. Anteisoheptadecanoyl-lipoteichoic acid synthesis n=24 unlinked D-alanine substituted
   Anteisoheptadecanoyllipoteichoic acid (n=24), linked, unsubstituted + 24 D-alanine + 24 ATP → Anteisoheptadecanoyllipoteichoic acid (n=24), linked, D-alanine substituted + 24 AMP + 24 Water + 24 Diphosphate  (cytosol)
   Genes: A37Y_RS0112005

53. Isotetradecanoyl-lipoteichoic acid synthesis n=24 unlinked D-alanine substituted
   24 D-alanine + 24 ATP + Isotetradecanoyllipoteichoic acid (n=24), linked, unsubstituted → 24 AMP + 24 Water + Isotetradecanoyllipoteichoic acid (n=24), linked, D-alanine substituted + 24 Diphosphate  (cytosol)
   Genes: A37Y_RS0112005

54. Isopentadecanoyl-lipoteichoic acid synthesis n=24 unlinked D-alanine substituted
   24 D-alanine + 24 ATP + Isopentadecanoyllipoteichoic acid (n=24), linked, unsubstituted → 24 AMP + 24 Water + Isopentadecanoyllipoteichoic acid (n=24), linked, D-alanine substituted + 24 Diphosphate  (cytosol)
   Genes: A37Y_RS0112005

55. Isohexadecanoyl-lipoteichoic acid synthesis n=24 unlinked D-alanine substituted
   24 D-alanine + 24 ATP + Isohexadecanoyllipoteichoic acid (n=24), linked, unsubstituted → 24 AMP + 24 Water + Isohexadecanoyllipoteichoic acid (n=24), linked, D-alanine substituted + 24 Diphosphate  (cytosol)
   Genes: A37Y_RS0112005

56. Isoheptadecanoyl-lipoteichoic acid synthesis n=24 unlinked D-alanine substituted
   24 D-alanine + 24 ATP + Isoheptadecanoyllipoteichoic acid (n=24), linked, unsubstituted → 24 AMP + 24 Water + Isoheptadecanoyllipoteichoic acid (n=24), linked, D-alanine substituted + 24 Diphosphate  (cytosol)
   Genes: A37Y_RS0112005

57. myristoyl-lipoteichoic acid synthesis (n=24), linked, N-acetylglucosamine substituted, EC 2.7.8.-
   Myristoyllipoteichoic acid (n=24), linked, unsubstituted + 24 UDP-N-acetyl-alpha-D-glucosamine(2-) ⇌ 24 proton + Myristoyllipoteichoic acid (n=24), linked, N-acetyl-D-glucosamine + 24 UDP  (cytosol)
   Genes: A37Y_RS0123490 or A37Y_RS0110535

58. palmitoyl-lipoteichoic acid synthesis (n=24), linked, N-acetylglucosamine substituted, EC 2.7.8.-
   Palmitoyllipoteichoic acid (n=24), linked, unsubstituted + 24 UDP-N-acetyl-alpha-D-glucosamine(2-) ⇌ 24 proton + Palmitoyllipoteichoic acid (n=24), linked, N-acetyl-D-glucosamine + 24 UDP  (cytosol)
   Genes: A37Y_RS0123490 or A37Y_RS0110535

59. stearoyl-lipoteichoic acid synthesis (n=24), linked, N-acetylglucosamine substituted, EC 2.7.8.-
   Stearoyllipoteichoic acid (n=24), linked, unsubstituted + 24 UDP-N-acetyl-alpha-D-glucosamine(2-) ⇌ 24 proton + Stearoyllipoteichoic acid (n=24), linked, N-acetyl-D-glucosamine + 24 UDP  (cytosol)
   Genes: A37Y_RS0110535 or A37Y_RS0123490

60. anteisopentadecanoyl-lipoteichoic acid synthesis (n=24), linked, N-acetylglucosamine substituted, EC 2.7.8.-
   Anteisopentadecanoyllipoteichoic acid (n=24), linked, unsubstituted + 24 UDP-N-acetyl-alpha-D-glucosamine(2-) ⇌ Anteisopentadecanoyllipoteichoic acid (n=24), linked, N-acetyl-D-glucosamine + 24 proton + 24 UDP  (cytosol)
   Genes: A37Y_RS0110535 or A37Y_RS0123490

61. anteisoheptadecanoyl-lipoteichoic acid synthesis (n=24), linked, N-acetylglucosamine substituted, EC 2.7.8.-
   Anteisoheptadecanoyllipoteichoic acid (n=24), linked, unsubstituted + 24 UDP-N-acetyl-alpha-D-glucosamine(2-) ⇌ Anteisoheptadecanoyllipoteichoic acid (n=24), linked, N-acetyl-D-glucosamine + 24 proton + 24 UDP  (cytosol)
   Genes: A37Y_RS0110535 or A37Y_RS0123490

62. isotetradecanoyl-lipoteichoic acid synthesis (n=24), linked, N-acetylglucosamine substituted, EC 2.7.8.-
   Isotetradecanoyllipoteichoic acid (n=24), linked, unsubstituted + 24 UDP-N-acetyl-alpha-D-glucosamine(2-) ⇌ 24 proton + Isotetradecanoyllipoteichoic acid (n=24), linked, N-acetyl-D-glucosamine + 24 UDP  (cytosol)
   Genes: A37Y_RS0110535 or A37Y_RS0123490

63. isopentadecanoyl-lipoteichoic acid synthesis (n=24), linked, N-acetylglucosamine substituted, EC 2.7.8.-
   Isopentadecanoyllipoteichoic acid (n=24), linked, unsubstituted + 24 UDP-N-acetyl-alpha-D-glucosamine(2-) ⇌ 24 proton + Isopentadecanoyllipoteichoic acid (n=24), linked, N-acetyl-D-glucosamine + 24 UDP  (cytosol)
   Genes: A37Y_RS0110535 or A37Y_RS0123490

64. isohexadecanoyl-lipoteichoic acid synthesis (n=24), linked, N-acetylglucosamine substituted, EC 2.7.8.-
   Isohexadecanoyllipoteichoic acid (n=24), linked, unsubstituted + 24 UDP-N-acetyl-alpha-D-glucosamine(2-) ⇌ 24 proton + Isohexadecanoyllipoteichoic acid (n=24), linked, N-acetyl-D-glucosamine + 24 UDP  (cytosol)
   Genes: A37Y_RS0123490 or A37Y_RS0110535

65. isoheptadecanoyl-lipoteichoic acid synthesis (n=24), linked, N-acetylglucosamine substituted, EC 2.7.8.-
   Isoheptadecanoyllipoteichoic acid (n=24), linked, unsubstituted + 24 UDP-N-acetyl-alpha-D-glucosamine(2-) ⇌ 24 proton + Isoheptadecanoyllipoteichoic acid (n=24), linked, N-acetyl-D-glucosamine + 24 UDP  (cytosol)
   Genes: A37Y_RS0123490 or A37Y_RS0110535

66. UDP-N-acetylenolpyruvoylglucosamine reductase, EC 1.1.1.158
   proton + Nicotinamide adenine dinucleotide phosphate - reduced + UDP-N-acetyl-3-O-(1-carboxyvinyl)-D-glucosamine → Nicotinamide adenine dinucleotide phosphate + UDP-N-acetylmuramate  (cytosol)
   Genes: A37Y_RS0111025

67. UDP-N-acetylmuramoyl-L-alanine synthetase, EC 6.3.2.8
   L-alanine + ATP + UDP-N-acetylmuramate → ADP + proton + hydrogenphosphate + UDP-N-acetylmuramoyl-L-alanine  (cytosol)
   Genes: A37Y_RS0126985

68. UDP-N-acetylmuramoyl-L-alanyl-D-glutamate synthetase, EC 6.3.2.9
   ATP + D-Glutamate + UDP-N-acetylmuramoyl-L-alanine → ADP + proton + hydrogenphosphate + UDP-N-acetylmuramoyl-L-alanyl-D-glutamate  (cytosol)
   Genes: A37Y_RS0111045

69. UDP-N-acetylmuramoyl-L-alanyl-D-glutamyl-meso-2,6-diaminopimelate synthetase, EC 6.3.2.13
   meso-2,6-Diaminoheptanedioate + ATP + UDP-N-acetylmuramoyl-L-alanyl-D-glutamate → ADP + proton + hydrogenphosphate + UDP-N-acetylmuramoyl-L-alanyl-D-gamma-glutamyl-meso-2,6-diaminopimelate  (cytosol)

70. UDP-N-acetylmuramoyl-L-alanyl-D-glutamyl-meso-2,6-diaminopimeloyl-D-alanyl-D-alanine synthetase, EC 6.3.2.15
   D-Alanyl-D-alanine + ATP + UDP-N-acetylmuramoyl-L-alanyl-D-gamma-glutamyl-meso-2,6-diaminopimelate → ADP + proton + hydrogenphosphate + UDP-N-acetylmuramoyl-L-alanyl-D-glutamyl-meso-2,6-diaminopimeloyl-D-alanyl-D-alanine  (cytosol)

71. Undecaprenyl diphosphate synthase, EC 2.5.1.31
   Farnesyl diphosphate + 8 Isopentenyl diphosphate → 8 Diphosphate + Undecaprenyl diphosphate  (cytosol)
   Genes: A37Y_RS0120995

72. URFGTT, EC 2.1.1.-
   2-Octaprenyl-6-methoxy-1,4-benzoquinone + S-Adenosyl-L-methionine → 2-Octaprenyl-3-methyl-6-methoxy-1,4-benzoquinone + S-Adenosyl-L-homocysteine + proton  (cytosol)
   Genes: A37Y_RS0115580

Genes: A37Y_RS0123490, A37Y_RS0110535, A37Y_RS0112020, A37Y_RS0112005, A37Y_RS0112010, A37Y_RS0112015, A37Y_RS0126305, A37Y_RS0126310, A37Y_RS0106960, A37Y_RS0112205, A37Y_RS0123390, A37Y_RS0118270, A37Y_RS0120350, A37Y_RS0111350, A37Y_RS0106145, A37Y_RS0111050, A37Y_RS0111640, A37Y_RS0122420, A37Y_RS0126820, A37Y_RS0103745, A37Y_RS0105620, A37Y_RS0105650, A37Y_RS0111035, A37Y_RS0111045, A37Y_RS0126985, A37Y_RS0111025, A37Y_RS0125655, A37Y_RS0126625, A37Y_RS0120995, A37Y_RS0115580

Subsystem: Cell wall biosynthesis